AGORA2 Cutibacterium acnes HL099PA1: Glycerophospholipid metabolism (part 2 of 2)
Organism: Cutibacterium acnes HL099PA1
162 reactions and 69 genes.

reaction | equation | compartment | EC | gene rule | PMID
AGPAT161: 1-hexadec-7-enoyl-sn-glycerol 3-phosphate O-acyltransferase (n-C16:1) | 1-hexadec-9-enoyl-sn-glycerol 3-phosphate + cis-hexadec-9-enoyl-[acyl-carrier protein] (n-C16:1) -> acyl carrier protein + 1,2-dihexadec-9-enoyl-sn-glycerol 3-phosphate | cytosol | 2.3.1.51 | WP_002515343.1 or HMPREF9343_RS03575 or WP_002516470.1 or HMPREF9343_RS08050 or HMPREF9343_RS11290 or WP_002516511.1 or WP_002520380.1 | -
DASYN161: CDP-diacylglycerol synthetase (n-C16:1) | CTP + H+ + 1,2-dihexadec-9-enoyl-sn-glycerol 3-phosphate -> CDP-1,2-dihexadec-9-enoylglycerol + Diphosphate | cytosol | 2.7.7.41 | HMPREF9343_RS02125 or WP_002516978.1 | -
AGPAT181: 1-octadec-7-enoyl-sn-glycerol 3-phosphate O-acyltransferase (n-C18:1) | 1-octadec-11-enoyl-sn-glycerol 3-phosphate + cis-octadec-11-enoyl-[acyl-carrier protein] (n-C18:1) -> acyl carrier protein + 1,2-dioctadec-11-enoyl-sn-glycerol 3-phosphate | cytosol | 2.3.1.51 | WP_002520380.1 or HMPREF9343_RS08050 or WP_002516470.1 or HMPREF9343_RS11290 or WP_002516511.1 or HMPREF9343_RS03575 or WP_002515343.1 | -
DASYN181: CDP-diacylglycerol synthetase (n-C18:1) | CTP + H+ + 1,2-dioctadec-11-enoyl-sn-glycerol 3-phosphate -> CDP-1,2-dioctadec-11-enoylglycerol + Diphosphate | cytosol | 2.7.7.41 | WP_002516978.1 or HMPREF9343_RS02125 | -
ALAAH: N-Acyl-L-amino-acid amidohydrolase | N-Acyl-L-amino acid + H2O <-> R total + H+ + L-2-Amino acid | cytosol | - | WP_002520340.1 | -
DABGGAH: 1,2-Diacyl-3-beta-D-galactosyl-sn-glycerol acylhydrolase | D-Galactosyldiacylglycerol + 2 H2O <-> Galactosylglycerol + 2 R total + 2 H+ | cytosol | - | WP_002517648.1 or WP_002519692.1 or WP_002519630.1 | -
CHCOAL: 6-carboxyhexanoate-CoA ligase | ATP + CoA + Pimelate -> AMP + Pimeloyl-CoA + Diphosphate | cytosol | 6.2.1.14 | - | -
DAGK120: diacylglycerol kinase (n-C12:0) | 1,2-Diacyl-sn-glycerol (didodecanoyl, n-C12:0) + ATP -> ADP + H+ + 1,2-didodecanoyl-sn-glycerol 3-phosphate | cytosol | 2.7.1.107 | WP_002515033.1 or WP_002516137.1 | -
DAGK140: diacylglycerol kinase (n-C14:0) | 1,2-Diacyl-sn-glycerol (ditetradecanoyl, n-C14:0) + ATP -> ADP + H+ + 1,2-ditetradecanoyl-sn-glycerol 3-phosphate | cytosol | 2.7.1.107 | WP_002516137.1 or WP_002515033.1 | -
DAGK141: diacylglycerol kinase (n-C14:1) | 1,2-Diacyl-sn-glycerol (ditetradec-7-enoyl, n-C14:1) + ATP -> ADP + H+ + 1,2-ditetradec-7-enoyl-sn-glycerol 3-phosphate | cytosol | 2.7.1.107 | WP_002516137.1 or WP_002515033.1 | -
DAGK160: diacylglycerol kinase (n-C16:0) | 1,2-Diacyl-sn-glycerol (dihexadecanoyl, n-C16:0) + ATP -> ADP + H+ + 1,2-dihexadecanoyl-sn-glycerol 3-phosphate | cytosol | 2.7.1.107 | WP_002515033.1 or WP_002516137.1 | -
DAGK161: diacylglycerol kinase (n-C16:1) | 1,2-Diacyl-sn-glycerol (dihexadec-9-enoyl, n-C16:1) + ATP -> ADP + H+ + 1,2-dihexadec-9-enoyl-sn-glycerol 3-phosphate | cytosol | 2.7.1.107 | WP_002516137.1 or WP_002515033.1 | -
DAGK181: diacylglycerol kinase (n-C18:1) | 1,2-Diacyl-sn-glycerol (dioctadec-11-enoyl, n-C18:1) + ATP -> ADP + H+ + 1,2-dioctadec-11-enoyl-sn-glycerol 3-phosphate | cytosol | 2.7.1.107 | WP_002516137.1 or WP_002515033.1 | -
EPCTX: Ethanolamine-Phosphate Cytidylyltransferase | (2-Aminoethyl)phosphonate + CTP + H+ -> CMP-2-aminoethylphosphonate + Diphosphate | cytosol | 2.7.7.14 | HMPREF9343_RS04100 | -
GCPGPH: Glycerol 1,2-cyclic phosphate 2-glycerophosphohydrolase | Glycerol 1,2-cyclic phosphate + H2O <-> DL-Glyceryl 1-phosphate | cytosol | - | WP_075260425.1 | -
GPDDA1: Glycerophosphodiester Phosphodiesterase (Glycerophosphocholine) | sn-Glycero-3-phosphocholine + H2O -> Choline + Glycerol 3-phosphate + H+ | cytosol | 3.1.4.2, 3.1.4.46 | (WP_002520352.1 or HMPREF9343_RS05940 or HMPREF9343_RS07470 or WP_002516074.1) or WP_075260425.1 | -
CHOLDH: Choline dehydrogenase (NADP) | Choline + NADP+ <-> betaine aldehyde + H+ + NADPH | cytosol | - | HMPREF9343_RS01130 or WP_002520084.1 or HMPREF9343_RS08795 or HMPREF9343_RS10855 or WP_002520445.1 or HMPREF9343_RS05200 | -
HMR_0634: Phosphatidylcholine:Sterol O-Acyltransferase | cholesterol + Phosphatidylcholine -> lysophosphatidylcholine + cholesterol ester | cytosol | 2.3.1.43 | WP_002520594.1 or HMPREF9343_RS07350 | -
LPCHOL23AM: Lysolecithin 2,3-acylmutase | 2-Acyl-Sn-Glycero-3-Phosphocholine <-> lysophosphatidylcholine | cytosol | - | WP_002520613.1 or HMPREF9343_RS07635 | -
IAPDGK: anteisopentadecanoyl-Diacylglycerol kinase | 1,2-Dianteisopentadecanoyl-sn-glycerol + ATP -> ADP + H+ + 1,2-dianteisopentadecanoyl-sn-glycerol 3-phosphate (12-methyl-tetradecanoyl, anteiso-C15) | cytosol | 2.7.1.107 | WP_002516137.1 or WP_002515033.1 | -
IHXDGK: isohexadecanoyl-Diacylglycerol kinase | 1,2-Diisohexadecanoyl-sn-glycerol + ATP -> ADP + H+ + 1,2-diisohexadecanoyl-sn-glycerol 3-phosphate (14-methyl-pentadecanoyl, iso-C16) | cytosol | 2.7.1.107 | WP_002516137.1 or WP_002515033.1 | -
IPDGK: isopentadecanoyl-Diacylglycerol kinase | 1,2-Diisopentadecanoyl-sn-glycerol + ATP -> ADP + H+ + 1,2-diisopentadecanoyl-sn-glycerol 3-phosphate (13-methyl-tetradecanoyl, iso-C15) | cytosol | 2.7.1.107 | WP_002515033.1 or WP_002516137.1 | -
ITDGK: isotetradecanoyl-Diacylglycerol kinase | 1,2-Diisotetradecanoyl-sn-glycerol + ATP -> ADP + H+ + 1,2-diisotetradecanoyl-sn-glycerol 3-phosphate (12-methyl-tridecanoyl, iso-C14) | cytosol | 2.7.1.107 | WP_002515033.1 or WP_002516137.1 | -
LPLIPAL1A120: Lysophospholipase L1 (2-acylglycerophosphotidate, n-C12:0) | 1-acyl-sn-glycerol 3-phosphate(2-) + H2O -> laurate + Glycerol 3-phosphate + H+ | cytosol | 3.1.1.5 | (HMPREF9343_RS02950 or HMPREF9343_RS08665 or HMPREF9343_RS02955 or WP_002515422.1 or WP_002520207.1 or WP_074022619.1) or (HMPREF9343_RS10400 or HMPREF9343_RS02605 or HMPREF9343_RS02615 or HMPREF9343_RS10405 or HMPREF9343_RS02610) | -
LPLIPAL1A140: Lysophospholipase L1 (2-acylglycerophosphotidate, n-C14:0) | 1-tetradecanoyl-sn-glycerol 3-phosphate + H2O -> Glycerol 3-phosphate + H+ + tetradecanoate (n-C14:0) | cytosol | 3.1.1.5 | (HMPREF9343_RS02955 or HMPREF9343_RS08665 or HMPREF9343_RS02950 or WP_002515422.1 or WP_074022619.1 or WP_002520207.1) or (HMPREF9343_RS02605 or HMPREF9343_RS10400 or HMPREF9343_RS02615 or HMPREF9343_RS10405 or HMPREF9343_RS02610) | -
LPLIPAL1A141: Lysophospholipase L1 (2-acylglycerophosphotidate, n-C14:1) | 1-tetradec-7-enoyl-sn-glycerol 3-phosphate + H2O -> Glycerol 3-phosphate + H+ + tetradecenoate (n-C14:1) | cytosol | 3.1.1.5 | (HMPREF9343_RS08665 or HMPREF9343_RS02950 or HMPREF9343_RS02955 or WP_002515422.1 or WP_074022619.1 or WP_002520207.1) or (HMPREF9343_RS10405 or HMPREF9343_RS02610 or HMPREF9343_RS02615 or HMPREF9343_RS10400 or HMPREF9343_RS02605) | -
LPLIPAL1A160: Lysophospholipase L1 (2-acylglycerophosphotidate, n-C16:0) | 1-hexadecanoyl-sn-glycerol 3-phosphate + H2O -> Glycerol 3-phosphate + H+ + Hexadecanoate (n-C16:0) | cytosol | 3.1.1.5 | (HMPREF9343_RS08665 or HMPREF9343_RS02950 or HMPREF9343_RS02955 or WP_002515422.1 or WP_002520207.1 or WP_074022619.1) or (HMPREF9343_RS10405 or HMPREF9343_RS02610 or HMPREF9343_RS02605 or HMPREF9343_RS10400 or HMPREF9343_RS02615) | -
LPLIPAL1A161: Lysophospholipase L1 (2-acylglycerophosphotidate, n-C16:1) | 1-hexadec-9-enoyl-sn-glycerol 3-phosphate + H2O -> Glycerol 3-phosphate + H+ + Hexadecenoate (n-C16:1) | cytosol | 3.1.1.5 | (HMPREF9343_RS02955 or HMPREF9343_RS02950 or HMPREF9343_RS08665 or WP_002515422.1 or WP_074022619.1 or WP_002520207.1) or (HMPREF9343_RS02605 or HMPREF9343_RS10400 or HMPREF9343_RS02615 or HMPREF9343_RS10405 or HMPREF9343_RS02610) | -
LPLIPAL1A181: Lysophospholipase L1 (2-acylglycerophosphotidate, n-C18:1) | 1-octadec-11-enoyl-sn-glycerol 3-phosphate + H2O -> Glycerol 3-phosphate + H+ + octadecenoate (n-C18:1) | cytosol | 3.1.1.5 | (HMPREF9343_RS02950 or HMPREF9343_RS08665 or HMPREF9343_RS02955 or WP_002515422.1 or WP_002520207.1 or WP_074022619.1) or (HMPREF9343_RS10400 or HMPREF9343_RS02605 or HMPREF9343_RS02615 or HMPREF9343_RS10405 or HMPREF9343_RS02610) | -
LPLIPAL1E120: Lysophospholipase L1 (2-acylglycerophosphoethanolamine, n-C12:0) | 1-Acyl-sn-glycero-3-phosphoethanolamine (n-C12:0) + H2O -> laurate + sn-Glycero-3-phosphoethanolamine + H+ | cytosol | 3.1.1.5 | (HMPREF9343_RS02955 or HMPREF9343_RS08665 or HMPREF9343_RS02950 or WP_002520207.1 or WP_074022619.1 or WP_002515422.1) or (HMPREF9343_RS02610 or HMPREF9343_RS10405 or HMPREF9343_RS02615 or HMPREF9343_RS02605 or HMPREF9343_RS10400) | -
GPDDA2: Glycerophosphodiester phosphodiesterase (Glycerophosphoethanolamine) | sn-Glycero-3-phosphoethanolamine + H2O -> Ethanolamine + Glycerol 3-phosphate + H+ | cytosol | 3.1.4.46 | (HMPREF9343_RS07470 or WP_002520352.1 or HMPREF9343_RS05940 or WP_002516074.1) or WP_075260425.1 | -
LPLIPAL1E140: Lysophospholipase L1 (2-acylglycerophosphoethanolamine, n-C14:0) | 1-Acyl-sn-glycero-3-phosphoethanolamine (n-C14:0) + H2O -> sn-Glycero-3-phosphoethanolamine + H+ + tetradecanoate (n-C14:0) | cytosol | 3.1.1.5 | (WP_002515422.1 or WP_074022619.1 or WP_002520207.1 or HMPREF9343_RS02955 or HMPREF9343_RS02950 or HMPREF9343_RS08665) or (HMPREF9343_RS02605 or HMPREF9343_RS10400 or HMPREF9343_RS02615 or HMPREF9343_RS02610 or HMPREF9343_RS10405) | -
LPLIPAL1E141: Lysophospholipase L1 (2-acylglycerophosphoethanolamine, n-C14:1) | 1-Acyl-sn-glycero-3-phosphoethanolamine (n-C14:1) + H2O -> sn-Glycero-3-phosphoethanolamine + H+ + tetradecenoate (n-C14:1) | cytosol | 3.1.1.5 | (WP_074022619.1 or WP_002520207.1 or WP_002515422.1 or HMPREF9343_RS02955 or HMPREF9343_RS02950 or HMPREF9343_RS08665) or (HMPREF9343_RS10405 or HMPREF9343_RS02610 or HMPREF9343_RS10400 or HMPREF9343_RS02605 or HMPREF9343_RS02615) | -
LPLIPAL1E160: Lysophospholipase L1 (2-acylglycerophosphoethanolamine, n-C16:0) | 1-Acyl-sn-glycero-3-phosphoethanolamine (n-C16:0) + H2O -> sn-Glycero-3-phosphoethanolamine + H+ + Hexadecanoate (n-C16:0) | cytosol | 3.1.1.5 | (HMPREF9343_RS02950 or HMPREF9343_RS08665 or HMPREF9343_RS02955 or WP_002515422.1 or WP_074022619.1 or WP_002520207.1) or (HMPREF9343_RS02615 or HMPREF9343_RS10400 or HMPREF9343_RS02605 or HMPREF9343_RS10405 or HMPREF9343_RS02610) | -
LPLIPAL1E161: Lysophospholipase L1 (2-acylglycerophosphoethanolamine, n-C16:1) | 1-Acyl-sn-glycero-3-phosphoethanolamine (n-C16:1) + H2O -> sn-Glycero-3-phosphoethanolamine + H+ + Hexadecenoate (n-C16:1) | cytosol | 3.1.1.5 | (HMPREF9343_RS02955 or HMPREF9343_RS02950 or HMPREF9343_RS08665 or WP_002520207.1 or WP_074022619.1 or WP_002515422.1) or (HMPREF9343_RS10405 or HMPREF9343_RS02610 or HMPREF9343_RS02615 or HMPREF9343_RS02605 or HMPREF9343_RS10400) | -
LPLIPAL1E180: Lysophospholipase L1 (2-acylglycerophosphoethanolamine, n-C18:0) | 1-Acyl-sn-glycero-3-phosphoethanolamine (n-C18:0) + H2O -> sn-Glycero-3-phosphoethanolamine + H+ + octadecanoate (n-C18:0) | cytosol | 3.1.1.5 | (HMPREF9343_RS02950 or HMPREF9343_RS08665 or HMPREF9343_RS02955 or WP_002515422.1 or WP_002520207.1 or WP_074022619.1) or (HMPREF9343_RS02615 or HMPREF9343_RS02605 or HMPREF9343_RS10400 or HMPREF9343_RS02610 or HMPREF9343_RS10405) | -
LPLIPAL1E181: Lysophospholipase L1 (2-acylglycerophosphoethanolamine, n-C18:1) | 1-Acyl-sn-glycero-3-phosphoethanolamine (n-C18:1) + H2O -> sn-Glycero-3-phosphoethanolamine + H+ + octadecenoate (n-C18:1) | cytosol | 3.1.1.5 | (WP_002515422.1 or WP_074022619.1 or WP_002520207.1 or HMPREF9343_RS02955 or HMPREF9343_RS08665 or HMPREF9343_RS02950) or (HMPREF9343_RS10400 or HMPREF9343_RS02605 or HMPREF9343_RS02615 or HMPREF9343_RS02610 or HMPREF9343_RS10405) | -
LPLIPAL1G120: Lysophospholipase L1 (2-acylglycerophosphoglycerol, n-C12:0) | 1-Acyl-sn-glycero-3-phosphoglycerol (n-C12:0) + H2O -> laurate + Glycerophosphoglycerol + H+ | cytosol | 3.1.1.5 | (WP_002520207.1 or WP_074022619.1 or WP_002515422.1 or HMPREF9343_RS08665 or HMPREF9343_RS02950 or HMPREF9343_RS02955) or (HMPREF9343_RS10405 or HMPREF9343_RS02610 or HMPREF9343_RS02605 or HMPREF9343_RS10400 or HMPREF9343_RS02615) | -
GPDDA4: Glycerophosphodiester phosphodiesterase (Glycerophosphoglycerol) | Glycerophosphoglycerol + H2O -> Glycerol 3-phosphate + Glycerol + H+ | cytosol | 3.1.4.46 | WP_002516074.1 or HMPREF9343_RS07470 or HMPREF9343_RS05940 or WP_002520352.1 | -
LPLIPAL1G140: Lysophospholipase L1 (2-acylglycerophosphoglycerol, n-C14:0) | 1-Acyl-sn-glycero-3-phosphoglycerol (n-C14:0) + H2O -> Glycerophosphoglycerol + H+ + tetradecanoate (n-C14:0) | cytosol | 3.1.1.5 | (WP_002515422.1 or WP_002520207.1 or WP_074022619.1 or HMPREF9343_RS08665 or HMPREF9343_RS02950 or HMPREF9343_RS02955) or (HMPREF9343_RS10400 or HMPREF9343_RS02605 or HMPREF9343_RS02615 or HMPREF9343_RS02610 or HMPREF9343_RS10405) | -
LPLIPAL1G141: Lysophospholipase L1 (2-acylglycerophosphoglycerol, n-C14:1) | 1-Acyl-sn-glycero-3-phosphoglycerol (n-C14:1) + H2O -> Glycerophosphoglycerol + H+ + tetradecenoate (n-C14:1) | cytosol | 3.1.1.5 | (WP_002515422.1 or WP_002520207.1 or WP_074022619.1 or HMPREF9343_RS02955 or HMPREF9343_RS08665 or HMPREF9343_RS02950) or (HMPREF9343_RS02610 or HMPREF9343_RS10405 or HMPREF9343_RS02605 or HMPREF9343_RS10400 or HMPREF9343_RS02615) | -
LPLIPAL1G160: Lysophospholipase L1 (2-acylglycerophosphoglycerol, n-C16:0) | 1-Acyl-sn-glycero-3-phosphoglycerol (n-C16:0) + H2O -> Glycerophosphoglycerol + H+ + Hexadecanoate (n-C16:0) | cytosol | 3.1.1.5 | (WP_074022619.1 or WP_002520207.1 or WP_002515422.1 or HMPREF9343_RS02955 or HMPREF9343_RS08665 or HMPREF9343_RS02950) or (HMPREF9343_RS02615 or HMPREF9343_RS10400 or HMPREF9343_RS02605 or HMPREF9343_RS10405 or HMPREF9343_RS02610) | -
LPLIPAL1G161: Lysophospholipase L1 (2-acylglycerophosphoglycerol, n-C16:1) | 1-Acyl-sn-glycero-3-phosphoglycerol (n-C16:1) + H2O -> Glycerophosphoglycerol + H+ + Hexadecenoate (n-C16:1) | cytosol | 3.1.1.5 | (HMPREF9343_RS02955 or HMPREF9343_RS08665 or HMPREF9343_RS02950 or WP_002515422.1 or WP_002520207.1 or WP_074022619.1) or (HMPREF9343_RS02610 or HMPREF9343_RS10405 or HMPREF9343_RS10400 or HMPREF9343_RS02605 or HMPREF9343_RS02615) | -
LPLIPAL1G180: Lysophospholipase L1 (2-acylglycerophosphoglycerol, n-C18:0) | 1-Acyl-sn-glycero-3-phosphoglycerol (n-C18:0) + H2O -> Glycerophosphoglycerol + H+ + octadecanoate (n-C18:0) | cytosol | 3.1.1.5 | (WP_002515422.1 or WP_074022619.1 or WP_002520207.1 or HMPREF9343_RS02955 or HMPREF9343_RS02950 or HMPREF9343_RS08665) or (HMPREF9343_RS02610 or HMPREF9343_RS10405 or HMPREF9343_RS02605 or HMPREF9343_RS10400 or HMPREF9343_RS02615) | -
LPLIPAL1G181: Lysophospholipase L1 (2-acylglycerophosphoglycerol, n-C18:1) | 1-Acyl-sn-glycero-3-phosphoglycerol (n-C18:1) + H2O -> Glycerophosphoglycerol + H+ + octadecenoate (n-C18:1) | cytosol | 3.1.1.5 | (WP_074022619.1 or WP_002520207.1 or WP_002515422.1 or HMPREF9343_RS02955 or HMPREF9343_RS02950 or HMPREF9343_RS08665) or (HMPREF9343_RS02610 or HMPREF9343_RS10405 or HMPREF9343_RS10400 or HMPREF9343_RS02605 or HMPREF9343_RS02615) | -
LPLIPAL2A120: Lysophospholipase L2 (2-acylglycerophosphotidate, n-C12:0) | 2-dodecanoyl-sn-glycerol 3-phosphate + H2O -> laurate + Glycerol 3-phosphate + 2 H+ | cytosol | 3.1.1.5 | (WP_002515422.1 or WP_002520207.1 or WP_074022619.1 or HMPREF9343_RS02955 or HMPREF9343_RS08665 or HMPREF9343_RS02950) or (HMPREF9343_RS02615 or HMPREF9343_RS02605 or HMPREF9343_RS10400 or HMPREF9343_RS10405 or HMPREF9343_RS02610) | -
LPLIPAL2A140: Lysophospholipase L2 (2-acylglycerophosphotidate, n-C14:0) | 2-tetradecanoyl-sn-glycerol 3-phosphate + H2O -> Glycerol 3-phosphate + 2 H+ + tetradecanoate (n-C14:0) | cytosol | 3.1.1.5 | (WP_002520207.1 or WP_074022619.1 or WP_002515422.1 or HMPREF9343_RS02955 or HMPREF9343_RS08665 or HMPREF9343_RS02950) or (HMPREF9343_RS02610 or HMPREF9343_RS10405 or HMPREF9343_RS10400 or HMPREF9343_RS02605 or HMPREF9343_RS02615) | -
LPLIPAL2A141: Lysophospholipase L2 (2-acylglycerophosphotidate, n-C14:1) | 2-tetradec-7-enoyl-sn-glycerol 3-phosphate + H2O -> Glycerol 3-phosphate + 2 H+ + tetradecenoate (n-C14:1) | cytosol | 3.1.1.5 | (HMPREF9343_RS02955 or HMPREF9343_RS08665 or HMPREF9343_RS02950 or WP_074022619.1 or WP_002520207.1 or WP_002515422.1) or (HMPREF9343_RS10405 or HMPREF9343_RS02610 or HMPREF9343_RS02605 or HMPREF9343_RS10400 or HMPREF9343_RS02615) | -
LPLIPAL2A160: Lysophospholipase L2 (2-acylglycerophosphotidate, n-C16:0) | 2-hexadecanoyl-sn-glycerol 3-phosphate + H2O -> Glycerol 3-phosphate + 2 H+ + Hexadecanoate (n-C16:0) | cytosol | 3.1.1.5 | (HMPREF9343_RS02955 or HMPREF9343_RS08665 or HMPREF9343_RS02950 or WP_002515422.1 or WP_074022619.1 or WP_002520207.1) or (HMPREF9343_RS02610 or HMPREF9343_RS10405 or HMPREF9343_RS02615 or HMPREF9343_RS02605 or HMPREF9343_RS10400) | -
LPLIPAL2A161: Lysophospholipase L2 (2-acylglycerophosphotidate, n-C16:1) | 2-hexadec-9-enoyl-sn-glycerol 3-phosphate + H2O -> Glycerol 3-phosphate + 2 H+ + Hexadecenoate (n-C16:1) | cytosol | 3.1.1.5 | (HMPREF9343_RS02955 or HMPREF9343_RS08665 or HMPREF9343_RS02950 or WP_002520207.1 or WP_074022619.1 or WP_002515422.1) or (HMPREF9343_RS02605 or HMPREF9343_RS10400 or HMPREF9343_RS02615 or HMPREF9343_RS02610 or HMPREF9343_RS10405) | -
LPLIPAL2A180: Lysophospholipase L2 (2-acylglycerophosphotidate, n-C18:0) | 2-octadecanoyl-sn-glycerol 3-phosphate + H2O -> Glycerol 3-phosphate + 2 H+ + octadecanoate (n-C18:0) | cytosol | 3.1.1.5 | (WP_074022619.1 or WP_002520207.1 or WP_002515422.1 or HMPREF9343_RS02955 or HMPREF9343_RS08665 or HMPREF9343_RS02950) or (HMPREF9343_RS10400 or HMPREF9343_RS02605 or HMPREF9343_RS02615 or HMPREF9343_RS02610 or HMPREF9343_RS10405) | -
LPLIPAL2A181: Lysophospholipase L2 (2-acylglycerophosphotidate, n-C18:1) | 2-octadec-11-enoyl-sn-glycerol 3-phosphate + H2O -> Glycerol 3-phosphate + 2 H+ + octadecenoate (n-C18:1) | cytosol | 3.1.1.5 | (WP_002515422.1 or WP_002520207.1 or WP_074022619.1 or HMPREF9343_RS02955 or HMPREF9343_RS02950 or HMPREF9343_RS08665) or (HMPREF9343_RS10400 or HMPREF9343_RS02605 or HMPREF9343_RS02615 or HMPREF9343_RS10405 or HMPREF9343_RS02610) | -
LPLIPAL2E120: Lysophospholipase L2 (2-acylglycerophosphoethanolamine, n-C12:0) | 2-Acyl-sn-glycero-3-phosphoethanolamine (n-C12:0) + H2O -> laurate + sn-Glycero-3-phosphoethanolamine + H+ | cytosol | 3.1.1.5 | (WP_002515422.1 or WP_002520207.1 or WP_074022619.1 or HMPREF9343_RS08665 or HMPREF9343_RS02950 or HMPREF9343_RS02955) or (HMPREF9343_RS10405 or HMPREF9343_RS02610 or HMPREF9343_RS02615 or HMPREF9343_RS02605 or HMPREF9343_RS10400) | -
LPLIPAL2E140: Lysophospholipase L2 (2-acylglycerophosphoethanolamine, n-C14:0) | 2-Acyl-sn-glycero-3-phosphoethanolamine (n-C14:0) + H2O -> sn-Glycero-3-phosphoethanolamine + H+ + tetradecanoate (n-C14:0) | cytosol | 3.1.1.5 | (HMPREF9343_RS02955 or HMPREF9343_RS08665 or HMPREF9343_RS02950 or WP_002515422.1 or WP_002520207.1 or WP_074022619.1) or (HMPREF9343_RS10400 or HMPREF9343_RS02605 or HMPREF9343_RS02615 or HMPREF9343_RS02610 or HMPREF9343_RS10405) | -
LPLIPAL2E141: Lysophospholipase L2 (2-acylglycerophosphoethanolamine, n-C14:1) | 2-Acyl-sn-glycero-3-phosphoethanolamine (n-C14:1) + H2O -> sn-Glycero-3-phosphoethanolamine + H+ + tetradecenoate (n-C14:1) | cytosol | 3.1.1.5 | (WP_002515422.1 or WP_074022619.1 or WP_002520207.1 or HMPREF9343_RS02955 or HMPREF9343_RS08665 or HMPREF9343_RS02950) or (HMPREF9343_RS02615 or HMPREF9343_RS02605 or HMPREF9343_RS10400 or HMPREF9343_RS02610 or HMPREF9343_RS10405) | -
LPLIPAL2E160: Lysophospholipase L2 (2-acylglycerophosphoethanolamine, n-C16:0) | 2-Acyl-sn-glycero-3-phosphoethanolamine (n-C16:0) + H2O -> sn-Glycero-3-phosphoethanolamine + H+ + Hexadecanoate (n-C16:0) | cytosol | 3.1.1.5 | (WP_074022619.1 or WP_002520207.1 or WP_002515422.1 or HMPREF9343_RS02950 or HMPREF9343_RS08665 or HMPREF9343_RS02955) or (HMPREF9343_RS02615 or HMPREF9343_RS10400 or HMPREF9343_RS02605 or HMPREF9343_RS10405 or HMPREF9343_RS02610) | -
LPLIPAL2E161: Lysophospholipase L2 (2-acylglycerophosphoethanolamine, n-C16:1) | 2-Acyl-sn-glycero-3-phosphoethanolamine (n-C16:1) + H2O -> sn-Glycero-3-phosphoethanolamine + H+ + Hexadecenoate (n-C16:1) | cytosol | 3.1.1.5 | (HMPREF9343_RS02950 or HMPREF9343_RS08665 or HMPREF9343_RS02955 or WP_002515422.1 or WP_074022619.1 or WP_002520207.1) or (HMPREF9343_RS02610 or HMPREF9343_RS10405 or HMPREF9343_RS02615 or HMPREF9343_RS10400 or HMPREF9343_RS02605) | -
LPLIPAL2E180: Lysophospholipase L2 (2-acylglycerophosphoethanolamine, n-C18:0) | 2-Acyl-sn-glycero-3-phosphoethanolamine (n-C18:0) + H2O -> sn-Glycero-3-phosphoethanolamine + H+ + octadecanoate (n-C18:0) | cytosol | 3.1.1.5 | (WP_002515422.1 or WP_002520207.1 or WP_074022619.1 or HMPREF9343_RS08665 or HMPREF9343_RS02950 or HMPREF9343_RS02955) or (HMPREF9343_RS02605 or HMPREF9343_RS10400 or HMPREF9343_RS02615 or HMPREF9343_RS02610 or HMPREF9343_RS10405) | -
LPLIPAL2E181: Lysophospholipase L2 (2-acylglycerophosphoethanolamine, n-C18:1) | 2-Acyl-sn-glycero-3-phosphoethanolamine (n-C18:1) + H2O -> sn-Glycero-3-phosphoethanolamine + H+ + octadecenoate (n-C18:1) | cytosol | 3.1.1.5 | (WP_002515422.1 or WP_074022619.1 or WP_002520207.1 or HMPREF9343_RS08665 or HMPREF9343_RS02950 or HMPREF9343_RS02955) or (HMPREF9343_RS10405 or HMPREF9343_RS02610 or HMPREF9343_RS10400 or HMPREF9343_RS02605 or HMPREF9343_RS02615) | -
LPLIPAL2G120: Lysophospholipase L2 (2-acylglycerophosphoglycerol, n-C12:0) | 2-Acyl-sn-glycero-3-phosphoglycerol (n-C12:0) + H2O -> laurate + Glycerophosphoglycerol + H+ | cytosol | 3.1.1.5 | (HMPREF9343_RS02950 or HMPREF9343_RS08665 or HMPREF9343_RS02955 or WP_002520207.1 or WP_074022619.1 or WP_002515422.1) or (HMPREF9343_RS02615 or HMPREF9343_RS10400 or HMPREF9343_RS02605 or HMPREF9343_RS02610 or HMPREF9343_RS10405) | -
LPLIPAL2G140: Lysophospholipase L2 (2-acylglycerophosphoglycerol, n-C14:0) | 2-Acyl-sn-glycero-3-phosphoglycerol (n-C14:0) + H2O -> Glycerophosphoglycerol + H+ + tetradecanoate (n-C14:0) | cytosol | 3.1.1.5 | (HMPREF9343_RS08665 or HMPREF9343_RS02950 or HMPREF9343_RS02955 or WP_002515422.1 or WP_002520207.1 or WP_074022619.1) or (HMPREF9343_RS02610 or HMPREF9343_RS10405 or HMPREF9343_RS02605 or HMPREF9343_RS10400 or HMPREF9343_RS02615) | -
LPLIPAL2G141: Lysophospholipase L2 (2-acylglycerophosphoglycerol, n-C14:1) | 2-Acyl-sn-glycero-3-phosphoglycerol (n-C14:1) + H2O -> Glycerophosphoglycerol + H+ + tetradecenoate (n-C14:1) | cytosol | 3.1.1.5 | (HMPREF9343_RS02950 or HMPREF9343_RS08665 or HMPREF9343_RS02955 or WP_002515422.1 or WP_074022619.1 or WP_002520207.1) or (HMPREF9343_RS10405 or HMPREF9343_RS02610 or HMPREF9343_RS02615 or HMPREF9343_RS10400 or HMPREF9343_RS02605) | -
LPLIPAL2G160: Lysophospholipase L2 (2-acylglycerophosphoglycerol, n-C16:0) | 2-Acyl-sn-glycero-3-phosphoglycerol (n-C16:0) + H2O -> Glycerophosphoglycerol + H+ + Hexadecanoate (n-C16:0) | cytosol | 3.1.1.5 | (HMPREF9343_RS08665 or HMPREF9343_RS02950 or HMPREF9343_RS02955 or WP_002515422.1 or WP_002520207.1 or WP_074022619.1) or (HMPREF9343_RS10405 or HMPREF9343_RS02610 or HMPREF9343_RS10400 or HMPREF9343_RS02605 or HMPREF9343_RS02615) | -
LPLIPAL2G161: Lysophospholipase L2 (2-acylglycerophosphoglycerol, n-C16:1) | 2-Acyl-sn-glycero-3-phosphoglycerol (n-C16:1) + H2O -> Glycerophosphoglycerol + H+ + Hexadecenoate (n-C16:1) | cytosol | 3.1.1.5 | (WP_002515422.1 or WP_074022619.1 or WP_002520207.1 or HMPREF9343_RS02950 or HMPREF9343_RS08665 or HMPREF9343_RS02955) or (HMPREF9343_RS02610 or HMPREF9343_RS10405 or HMPREF9343_RS02615 or HMPREF9343_RS02605 or HMPREF9343_RS10400) | -
LPLIPAL2G180: Lysophospholipase L2 (2-acylglycerophosphoglycerol, n-C18:0) | 2-Acyl-sn-glycero-3-phosphoglycerol (n-C18:0) + H2O -> Glycerophosphoglycerol + H+ + octadecanoate (n-C18:0) | cytosol | 3.1.1.5 | (HMPREF9343_RS02955 or HMPREF9343_RS02950 or HMPREF9343_RS08665 or WP_002515422.1 or WP_002520207.1 or WP_074022619.1) or (HMPREF9343_RS10405 or HMPREF9343_RS02610 or HMPREF9343_RS02615 or HMPREF9343_RS10400 or HMPREF9343_RS02605) | -
LPLIPAL2G181: Lysophospholipase L2 (2-acylglycerophosphoglycerol, n-C18:1) | 2-Acyl-sn-glycero-3-phosphoglycerol (n-C18:1) + H2O -> Glycerophosphoglycerol + H+ + octadecenoate (n-C18:1) | cytosol | 3.1.1.5 | (WP_002515422.1 or WP_074022619.1 or WP_002520207.1 or HMPREF9343_RS02955 or HMPREF9343_RS08665 or HMPREF9343_RS02950) or (HMPREF9343_RS10400 or HMPREF9343_RS02605 or HMPREF9343_RS02615 or HMPREF9343_RS02610 or HMPREF9343_RS10405) | -
PETHCT: Phosphoethanolamine Cytidyltransferase | CTP + O-phosphonatoethanaminium(1-) + H+ -> CDP-ethanolamine(1-) + Diphosphate | cytosol | 2.7.7.14 | HMPREF9343_RS04100 | -
AGLPET: Alkyl Acylglycerol Phosphoethanolamine Transferase | 1-alkyl 2-acylglycerol + CDP-ethanolamine(1-) + H+ -> 1-alkyl 2-acylglycerol 3-phosphoethanolamine + CMP + H2O | cytosol | - | WP_002520392.1 or HMPREF9343_RS03720 | -
r0480: S-Adenosyl-L-Methionine:Ethanolamine-Phosphate N-Methyltransferase | S-Adenosyl-L-methionine + O-phosphonatoethanaminium(1-) <-> N-methylethanolaminium phosphate(1-) + S-Adenosyl-L-homocysteine + H+ | cytosol | 2.1.1.103 | WP_002515085.1 | -
MEAPCT: CTP:N-methylethanolamine-phosphate cytidylyltransferase | N-methylethanolaminium phosphate(1-) + CTP + H+ <-> CDP-N-methylethanolamine + Diphosphate | cytosol | - | HMPREF9343_RS09695 or WP_002517178.1 | -